One subsystem of 244362.0 (lanl/friendlyNets), a genome-scale metabolic model of Ruminococcus sp. YE71: 24 reactions and 13 genes.
The model file names no subsystems; reactions are grouped by the subsystem or pathway that their identifiers have in BiGG, VMH, KEGG or MetaCyc, so a group may be only a fragment of its pathway.

1. (3R)-3-Hydroxybutanoyl-[acyl-carrier-protein] hydro-lyase, EC 2.3.1.85, 2.3.1.86, 4.2.1.58
   (R)-3-Hydroxyoctanoyl-[acyl-carrier protein] <-> (2E)-Octenoyl-[acp] + H2O  (cytosol)
   Genes: SFW26408.1

2. (3R)-3-Hydroxybutanoyl-[acyl-carrier-protein] hydro-lyase, EC 4.2.1.58
   (R)-3-Hydroxybutanoyl-[acyl-carrier protein] <-> But-2-enoyl-[acyl-carrier protein] + H2O  (cytosol)
   Genes: SFW26408.1

3. (3R)-3-Hydroxypalmitoyl-[acyl-carrier-protein] hydro-lyase, EC 2.3.1.85, 2.3.1.86, 4.2.1.59
   HMA <-> (2E)-Tetradecenoyl-[acp] + H2O  (cytosol)
   Genes: SFW26408.1

4. (3R)-3-Hydroxypalmitoyl-[acyl-carrier-protein]:NADP+ oxidoreductase, EC 1.1.1.100, 2.3.1.85, 2.3.1.86
   R-3-hydroxypalmitoyl-acyl-carrierprotein- + NADP <-> 3-oxohexadecanoyl-acp + NADPH  (cytosol)
   Genes: SFW26427.1 or SFW23140.1

5. (3R)-3-Hydroxydodecanoyl-[acyl-carrier-protein]:NADP+ oxidoreductase, EC 1.1.1.100, 2.3.1.85, 2.3.1.86
   D-3-Hydroxydodecanoyl-[acp] + NADP <-> NADPH + 3-oxododecanoyl-acp  (cytosol)
   Genes: SFW26427.1 or SFW23140.1

6. (3R)-3-Hydroxydecanoyl-[acyl-carrier-protein]:NADP+ oxidoreductase, EC 1.1.1.100, 2.3.1.85, 2.3.1.86
   (R)-3-Hydroxydecanoyl-[acyl-carrier protein] + NADP <-> 3-oxodecanoyl-acp + NADPH + H+  (cytosol)
   Genes: SFW26427.1 or SFW23140.1

7. (3R)-3-Hydroxyhexanoyl-[acyl-carrier-protein]:NADP+ oxidoreductase, EC 1.1.1.100, 2.3.1.85, 2.3.1.86
   D-3-Hydroxyhexanoyl-[acp] + NADP <-> NADPH + 3-Oxohexanoyl-[acp]  (cytosol)
   Genes: SFW26427.1 or SFW23140.1

8. (3R)-3-Hydroxybutanoyl-[acyl-carrier-protein] hydro-lyase, EC 2.3.1.85, 2.3.1.86, 4.2.1.58
   D-3-Hydroxyhexanoyl-[acp] <-> (2E)-Hexenoyl-[acp] + H2O  (cytosol)
   Genes: SFW26408.1

9. (3R)-3-Hydroxybutanoyl-[acyl-carrier protein]:NADP+ oxidoreductase, EC 1.1.1.100, 2.3.1.85, 2.3.1.86
   NADP + (R)-3-Hydroxybutanoyl-[acyl-carrier protein] <-> NADPH + Acetoacetyl-ACP  (cytosol)
   Genes: SFW26427.1 or SFW23140.1

10. Palmitate:CoA ligase (AMP-forming), EC 6.2.1.3
   ATP + CoA + Palmitate -> Palmitoyl-CoA + PPi + AMP + H+  (cytosol)
   Genes: SFW48920.1

11. (3R)-3-Hydroxytetradecanoyl-[acyl-carrier-protein]:NADP+ oxidoreductase, EC 1.1.1.100, 2.3.1.85, 2.3.1.86
   NADP + HMA <-> NADPH + 3-oxotetradecanoyl-acp  (cytosol)
   Genes: SFW26427.1 or SFW23140.1

12. (3R)-3-Hydroxybutanoyl-[acyl-carrier-protein] hydro-lyase, EC 2.3.1.85, 2.3.1.86, 4.2.1.58
   D-3-Hydroxydodecanoyl-[acp] <-> (2E)-Dodecenoyl-[acp] + H2O  (cytosol)
   Genes: SFW26408.1

13. Acetyl-CoA:carbon-dioxide ligase (ADP-forming), EC 6.4.1.2
   ATP + Acetyl-CoA + H2CO3 -> ADP + Phosphate + H+ + Malonyl-CoA  (cytosol)
   Genes: SFW26356.1 or SFW26369.1

14. Malonyl-CoA:[acyl-carrier-protein] S-malonyltransferase, EC 2.3.1.39, 2.3.1.85, 2.3.1.86
   H+ + Malonyl-CoA + ACP <-> CoA + Malonyl-acyl-carrierprotein-  (cytosol)
   Genes: SFW38810.1 or SFW26346.1 or SFW48913.1 or SFW26458.1

15. butyryl-[acyl-carrier protein]:malonyl-[acyl-carrier-protein] C-acyltransferase (decarboxylating), EC 2.3.1.179, 2.3.1.180, 2.3.1.41
   Butyryl-ACP + Malonyl-acyl-carrierprotein- -> 3-Oxohexanoyl-[acp] + ACP + CO2  (cytosol)
   Genes: SFW26421.1 or SFW35802.1

16. acetyl-CoA:[acyl-carrier-protein] S-acetyltransferase, EC 2.3.1.179, 2.3.1.180, 2.3.1.38
   Acetyl-CoA + ACP <-> CoA + Acetyl-ACP  (cytosol)
   Genes: SFW38810.1 or SFW26346.1 or SFW48913.1

17. Acyl-[acyl-carrier-protein]:malonyl-[acyl-carrier-protein] C-acyltransferase (decarboxylating), EC 2.3.1.179, 2.3.1.180, 2.3.1.41
   Acetyl-ACP + Malonyl-acyl-carrierprotein- -> CO2 + Acetoacetyl-ACP + ACP  (cytosol)
   Genes: SFW26421.1 or SFW35802.1

18. hexanoyl-[acyl-carrier protein]:malonyl-[acyl-carrier-protein] C-acyltransferase (decarboxylating), EC 2.3.1.179, 2.3.1.180, 2.3.1.41
   Hexanoyl-ACP + H+ + Malonyl-acyl-carrierprotein- -> 3-oxooctanoyl-acp + CO2 + ACP  (cytosol)
   Genes: SFW26421.1 or SFW35802.1

19. (3R)-3-Hydroxyoctanoyl-[acyl-carrier-protein]:NADP+ oxidoreductase, EC 1.1.1.100, 2.3.1.85, 2.3.1.86
   NADP + (R)-3-Hydroxyoctanoyl-[acyl-carrier protein] <-> NADPH + H+ + 3-oxooctanoyl-acp  (cytosol)
   Genes: SFW26427.1 or SFW23140.1

20. FabH, EC 2.3.1.180
   Acetyl-CoA + Malonyl-acyl-carrierprotein- -> Acetoacetyl-ACP + CoA + CO2  (cytosol)
   Genes: SFW26448.1

21. Decanoyl-[acyl-carrier protein]:malonyl-[acyl-carrier-protein] C-acyltransferase (decarboxylating), EC 2.3.1.179, 2.3.1.180, 2.3.1.41
   Decanoyl-ACP + Malonyl-acyl-carrierprotein- -> 3-oxododecanoyl-acp + CO2 + ACP  (cytosol)
   Genes: SFW26421.1 or SFW35802.1

22. dodecanoyl-[acyl-carrier-protein]:malonyl-[acyl-carrier-protein] C-acyltransferase (decarboxylating), EC 2.3.1.179, 2.3.1.180, 2.3.1.41
   Dodecanoyl-ACP + Malonyl-acyl-carrierprotein- -> 3-oxotetradecanoyl-acp + CO2 + ACP  (cytosol)
   Genes: SFW26421.1 or SFW35802.1

23. Tetradecanoyl-[acyl-carrier protein]:malonyl-[acyl-carrier-protein] C-acyltransferase (decarboxylating), EC 2.3.1.179, 2.3.1.180, 2.3.1.41
   Myristoyl-ACP + Malonyl-acyl-carrierprotein- -> CO2 + 3-oxohexadecanoyl-acp + ACP  (cytosol)
   Genes: SFW26421.1 or SFW35802.1

24. Octanoyl-[acyl-carrier protein]:malonyl-[acyl-carrier-protein] C-acyltransferase (decarboxylating), EC 2.3.1.179, 2.3.1.180, 2.3.1.41
   Octanoyl-ACP + Malonyl-acyl-carrierprotein- -> CO2 + 3-oxodecanoyl-acp + ACP  (cytosol)
   Genes: SFW26421.1 or SFW35802.1

Genes: SFW26408.1, SFW26421.1, SFW35802.1, SFW26448.1, SFW26427.1, SFW23140.1, SFW38810.1, SFW26346.1, SFW48913.1, SFW26458.1, SFW48920.1, SFW26356.1, SFW26369.1

Subsystem: Fatty acid biosynthesis